TRUNC_050 (petemeng/metagenomics-best-practices): succinate to cytochrome bd oxidase electron transfer
Organism: an organism or community that the file does not name
7 reactions and 1 gene.

reaction | equation | compartment | EC | gene rule | PMID
fumarate reductase | Fumarate + Menaquinol 8 => Succinate + Menaquinone 8 | cytosol | 1.3.5.1 | TRUNC_050__k141_16170_11 | -
fumarate reductase complex (i.e. FRD, involved in anaerobic respiration, repressed in aerobic respiration) | Succinate + Ubiquinone-8 => Fumarate + Ubiquinol-8 | cytosol | 1.3.5.1 | TRUNC_050__k141_16170_11 | -
fumarate reductase | Fumarate + 2-Demethylmenaquinol 8 => Succinate + 2-Demethylmenaquinone 8 | cytosol | 1.3.5.1 | TRUNC_050__k141_16170_11 | -
Succinic dehydrogenase | Succinate + Ubiquinone-6 => Fumarate + Ubiquinol-6 | cytosol | 1.3.5.1 | TRUNC_050__k141_16170_11 | -
fumarate reductase | Fumarate + Menaquinol6 => Succinate + Menaquinone6 | cytosol | 1.3.5.1 | TRUNC_050__k141_16170_11 | -
succinate dehydrogenase (menaquinol 7:0 proton) | Fumarate [cytosol] + mql7 [extracellular space] <=> Succinate [cytosol] + Menaquinone 7 [extracellular space] | several | 1.3.5.1 | TRUNC_050__k141_16170_11 | -
succinate dehydrogenase (methylmenaquinol 7: 0proton) | Fumarate [cytosol] + methymenaquinol 7 [extracellular space] => Succinate [cytosol] + methylmenaquinone 7 [extracellular space] | several | 1.3.5.1 | TRUNC_050__k141_16170_11 | -